One subsystem of iNaus (maureencarey/paradigm), a genome-scale metabolic model of an organism or community that the file does not name: 52 reactions.
The model file names no subsystems; reactions are grouped by the subsystem or pathway that their identifiers have in BiGG, VMH, KEGG or MetaCyc, so a group may be only a fragment of its pathway.

1. Molybdate transport via ABC system, EC 3.6.3.29
   ATP [cytoplasm] + H2O [cytoplasm] + Molybdate [extracellular] => ADP [cytoplasm] + H+ [cytoplasm] + Molybdate [cytoplasm] + Phosphate [cytoplasm]
   Rhea 22022, 22021; MetaNetX MNXR101689

2. Sulfate transport via ABC system, EC 3.6.3.25
   ATP [cytoplasm] + H2O [cytoplasm] + Sulfate [extracellular] => ADP [cytoplasm] + H+ [cytoplasm] + Phosphate [cytoplasm] + Sulfate [cytoplasm]
   Rhea 10192, 10195; MetaNetX MNXR104655

3. D-xylose transport via ABC system
   ATP [cytoplasm] + H2O [cytoplasm] + D-Xylose [extracellular] => ADP [cytoplasm] + H+ [cytoplasm] + Phosphate [cytoplasm] + D-Xylose [cytoplasm]
   Rhea 29900, 29901; MetaNetX MNXR105268

4. Thiosulfate transport via ABC system, EC 3.6.3.25
   ATP [cytoplasm] + H2O [cytoplasm] + Thiosulfate [extracellular] => ADP [cytoplasm] + H+ [cytoplasm] + Phosphate [cytoplasm] + Thiosulfate [cytoplasm]
   Rhea 29873, 29871; MetaNetX MNXR104964

5. Xylobiose ABC transport
   ATP [cytoplasm] + H2O [cytoplasm] + Xylobiose [extracellular] => ADP [cytoplasm] + H+ [cytoplasm] + Phosphate [cytoplasm] + Xylobiose [cytoplasm]
   MetaNetX MNXR105252

6. Ethanesulfonate transport via ABC system
   ATP [cytoplasm] + Ethanesulfonate [extracellular] + H2O [cytoplasm] => ADP [cytoplasm] + Ethanesulfonate [cytoplasm] + H+ [cytoplasm] + Phosphate [cytoplasm]
   MetaNetX MNXR97977

7. Hexanesulfonate transport via ABC system
   ATP [cytoplasm] + H2O [cytoplasm] + Hexanesulfonate [extracellular] => ADP [cytoplasm] + H+ [cytoplasm] + Hexanesulfonate [cytoplasm] + Phosphate [cytoplasm]
   MetaNetX MNXR100620

8. Cysteate transport via ABC system
   L-Cysteate [extracellular] + ATP [cytoplasm] + H2O [cytoplasm] => L-Cysteate [cytoplasm] + ADP [cytoplasm] + H+ [cytoplasm] + Phosphate [cytoplasm]
   MetaNetX MNXR101033

9. Methanesulfonate transport via ABC system
   ATP [cytoplasm] + H2O [cytoplasm] + Methanesulfonate [extracellular] => ADP [cytoplasm] + H+ [cytoplasm] + Methanesulfonate [cytoplasm] + Phosphate [cytoplasm]
   MetaNetX MNXR101741

10. Copper export via ATPase, EC 3.6.3.4
   ATP [cytoplasm] + Copper [cytoplasm] + H2O [cytoplasm] => ADP [cytoplasm] + Copper [extracellular] + H+ [cytoplasm] + Phosphate [cytoplasm]
   Rhea 10377, 10379; MetaNetX MNXR96950

11. Potassium ABC transporter, EC 3.6.3.12, 3.6.3.10
   ATP [cytoplasm] + H2O [cytoplasm] + Potassium [extracellular] => ADP [cytoplasm] + H+ [cytoplasm] + Potassium [cytoplasm] + Phosphate [cytoplasm]
   Rhea 16780, 16778; MetaNetX MNXR100657

12. Phosphate transport via ABC system, EC 3.6.3.27
   ATP [cytoplasm] + H2O [cytoplasm] + Phosphate [extracellular] => ADP [cytoplasm] + H+ [cytoplasm] + 2 Phosphate [cytoplasm]
   Rhea 24443, 24440; MetaNetX MNXR102870

13. Spermidine transport via ABC system, EC 3.6.3.31
   ATP [cytoplasm] + H2O [cytoplasm] + Spermidine [extracellular] => ADP [cytoplasm] + H+ [cytoplasm] + Phosphate [cytoplasm] + Spermidine [cytoplasm]
   Rhea 29999, 30001; MetaNetX MNXR104494

14. Trehalose  transport via ABC system
   ATP [cytoplasm] + H2O [cytoplasm] + Trehalose [extracellular] => ADP [cytoplasm] + H+ [cytoplasm] + Phosphate [cytoplasm] + Trehalose [cytoplasm]
   MetaNetX MNXR104930

15. Iron (III) transport via ABC system, EC 3.6.3.30
   ATP [cytoplasm] + Iron (Fe3+) [extracellular] + H2O [cytoplasm] => ADP [cytoplasm] + Iron (Fe3+) [cytoplasm] + H+ [cytoplasm] + Phosphate [cytoplasm]
   Rhea 12332, 12334; MetaNetX MNXR99525

16. Putrescine transport via ABC system, EC 3.6.3.31
   ATP [cytoplasm] + H2O [cytoplasm] + Putrescine [extracellular] => ADP [cytoplasm] + H+ [cytoplasm] + Phosphate [cytoplasm] + Putrescine [cytoplasm]
   Rhea 29997, 29998; MetaNetX MNXR103338

17. Na+/K+ Exchanging ATPase, EC 3.6.3.9
   ATP [cytoplasm] + H2O [cytoplasm] + Potassium [extracellular] + Sodium [cytoplasm] => ADP [cytoplasm] + H+ [cytoplasm] + Potassium [cytoplasm] + Sodium [extracellular] + Phosphate [cytoplasm]
   Rhea 18354, 18356; MetaNetX MNXR102074

18. Inositol transport in via ABC transport
   ATP [cytoplasm] + H2O [cytoplasm] + Myo-Inositol [extracellular] => ADP [cytoplasm] + H+ [cytoplasm] + Myo-Inositol [cytoplasm] + Phosphate [cytoplasm]
   MetaNetX MNXR100846

19. Calcium efflux  via ABC system, EC 3.6.3.8
   ATP [cytoplasm] + Calcium [cytoplasm] + H2O [cytoplasm] => ADP [cytoplasm] + Calcium [extracellular] + H+ [cytoplasm] + Phosphate [cytoplasm]
   Rhea 18105, 18108; MetaNetX MNXR96435

20. Cobalamin uptake in via ABC transport
   ATP [cytoplasm] + Cob II alamin [extracellular] + H2O [cytoplasm] => ADP [cytoplasm] + Cob II alamin [cytoplasm] + H+ [cytoplasm] + Phosphate [cytoplasm]
   MetaNetX MNXR96474

21. Ferrichrome transport via ABC system
   ATP [cytoplasm] + Ferrichrome C24H38FeN9O11 [extracellular] + H2O [cytoplasm] => ADP [cytoplasm] + Ferrichrome C24H38FeN9O11 [cytoplasm] + H+ [cytoplasm] + Phosphate [cytoplasm]
   MetaNetX MNXR99581

22. Sulfoacetate transport via ABC system
   ATP [cytoplasm] + H2O [cytoplasm] + Sulfoacetate [extracellular] => ADP [cytoplasm] + H+ [cytoplasm] + Phosphate [cytoplasm] + Sulfoacetate [cytoplasm]
   MetaNetX MNXR104645

23. Maltose transport via ABC system, EC 3.6.3.19
   ATP [cytoplasm] + H2O [cytoplasm] + Maltose [extracellular] => ADP [cytoplasm] + H+ [cytoplasm] + Maltose [cytoplasm] + Phosphate [cytoplasm]
   Rhea 22134, 22135; MetaNetX MNXR101362

24. D-ribose transport via ABC system, EC 3.6.3.17
   ATP [cytoplasm] + H2O [cytoplasm] + D-Ribose [extracellular] => ADP [cytoplasm] + H+ [cytoplasm] + Phosphate [cytoplasm] + D-Ribose [cytoplasm]
   Rhea 29905, 29906; MetaNetX MNXR104034

25. Zinc transport via ABC system, EC 3.6.3.5
   ATP [cytoplasm] + H2O [cytoplasm] + Zinc [extracellular] => ADP [cytoplasm] + H+ [cytoplasm] + Phosphate [cytoplasm] + Zinc [cytoplasm]
   Rhea 29795, 29796; MetaNetX MNXR105281

26. Iron  III  dicitrate transport via ABC system
   ATP [cytoplasm] + 2 Citrate [extracellular] + Iron (Fe3+) [extracellular] + H2O [cytoplasm] => ADP [cytoplasm] + 2 Citrate [cytoplasm] + Iron (Fe3+) [cytoplasm] + H+ [cytoplasm] + Phosphate [cytoplasm]
   MetaNetX MNXR99538

27. L-glutamine transport via ABC system, EC 3.6.3.21
   ATP [cytoplasm] + L-Glutamine [extracellular] + H2O [cytoplasm] => ADP [cytoplasm] + L-Glutamine [cytoplasm] + H+ [cytoplasm] + Phosphate [cytoplasm]
   Rhea 29897, 29898; MetaNetX MNXR100258

28. MALTHPabc
   ATP [cytoplasm] + H2O [cytoplasm] + Maltoheptaose [extracellular] => ADP [cytoplasm] + H+ [cytoplasm] + Maltoheptaose [cytoplasm] + Phosphate [cytoplasm]
   MetaNetX MNXR101352

29. Cobalt (Co+2) transport via diffusion (extracellular to cytoplasm)
   Co2+ [cytoplasm] => Co2+ [extracellular]
   Rhea 28578, 28581; MetaNetX MNXR96821

30. Taurine transport via ABC system, EC 3.6.3.36
   ATP [cytoplasm] + H2O [cytoplasm] + Taurine [extracellular] => ADP [cytoplasm] + H+ [cytoplasm] + Phosphate [cytoplasm] + Taurine [cytoplasm]
   Rhea 14613, 14615; MetaNetX MNXR104732

31. MOPS transport via ABC system
   ATP [cytoplasm] + H2O [cytoplasm] + MOPS [extracellular] => ADP [cytoplasm] + H+ [cytoplasm] + MOPS [cytoplasm] + Phosphate [cytoplasm]
   MetaNetX MNXR101703

32. Iron (II) transport via ABC system
   ATP [cytoplasm] + Fe2+ [extracellular] + H2O [cytoplasm] => ADP [cytoplasm] + Fe2+ [cytoplasm] + H+ [cytoplasm] + Phosphate [cytoplasm]
   MetaNetX MNXR99504

33. Manganese transport via ABC system, EC 3.6.3.35
   ATP [cytoplasm] + H2O [cytoplasm] + Manganese [extracellular] => ADP [cytoplasm] + H+ [cytoplasm] + Manganese [cytoplasm] + Phosphate [cytoplasm]
   Rhea 17368, 17366; MetaNetX MNXR101680

34. D-glucose transport via ABC system, EC 3.6.3.17
   ATP [cytoplasm] + D-Glucose [extracellular] + H2O [cytoplasm] => ADP [cytoplasm] + D-Glucose [cytoplasm] + H+ [cytoplasm] + Phosphate [cytoplasm]
   MetaNetX MNXR100236

35. H+-exporting ATPase, EC 3.6.3.6
   ATP [cytoplasm] + H2O [cytoplasm] + H+ [cytoplasm] => ADP [cytoplasm] + 2 H+ [extracellular] + Phosphate [cytoplasm]
   Rhea 20855, 20854; MetaNetX MNXR96133

36. Cadmium transport out via ABC system, EC 3.6.3.3, 3.6.3.46
   ATP [cytoplasm] + Cadmium [cytoplasm] + H2O [cytoplasm] => ADP [cytoplasm] + Cadmium [extracellular] + H+ [cytoplasm] + Phosphate [cytoplasm]
   Rhea 12135, 12134; MetaNetX MNXR96495

37. Xylotriose ABC transport
   ATP [cytoplasm] + H2O [cytoplasm] + Xylotriose [extracellular] => ADP [cytoplasm] + H+ [cytoplasm] + Phosphate [cytoplasm] + Xylotriose [cytoplasm]
   MetaNetX MNXR105250

38. Oligo-xylan ABC transport
   ATP [cytoplasm] + H2O [cytoplasm] + Xylan (4 backbone units, 1 glcur side chain) [extracellular] => ADP [cytoplasm] + H+ [cytoplasm] + Phosphate [cytoplasm] + Xylan (4 backbone units, 1 glcur side chain) [cytoplasm]
   MetaNetX MNXR105251

39. Butanesulfonate transport via ABC system
   ATP [cytoplasm] + Butanesulfonate [extracellular] + H2O [cytoplasm] => ADP [cytoplasm] + Butanesulfonate [cytoplasm] + H+ [cytoplasm] + Phosphate [cytoplasm]
   MetaNetX MNXR96350

40. Isethionate transport via ABC system
   ATP [cytoplasm] + H2O [cytoplasm] + Isethionate [extracellular] => ADP [cytoplasm] + H+ [cytoplasm] + Isethionate [cytoplasm] + Phosphate [cytoplasm]
   MetaNetX MNXR100880

41. ATP synthase three protons for one ATP
   ADP [cytoplasm] + 3 H+ [extracellular] + Phosphate [cytoplasm] => ATP [cytoplasm] + H2O [cytoplasm] + 2 H+ [cytoplasm]

42. Sn-Glycerol 3-phosphate transport via ABC system, EC 3.6.3.20
   ATP [cytoplasm] + Glycerol 3-phosphate [extracellular] + H2O [cytoplasm] => ADP [cytoplasm] + Glycerol 3-phosphate [cytoplasm] + H+ [cytoplasm] + Phosphate [cytoplasm]
   Rhea 21670, 21668; MetaNetX MNXR100320

43. Pyrophosphate energized proton pump, EC 3.6.1.1
   H2O [cytoplasm] + Diphosphate [cytoplasm] => H+ [extracellular] + 2 Phosphate [cytoplasm]
   Rhea 24578, 24576; KEGG R00004; MetaNetX MNXR100808

44. Glucosylglycerol ABC transporter (periplasm)
   ATP [cytoplasm] + 2-(beta-D-Glucosyl)-sn-glycerol [extracellular] + H2O [cytoplasm] => ADP [cytoplasm] + 2-(beta-D-Glucosyl)-sn-glycerol [cytoplasm] + H+ [cytoplasm] + Phosphate [cytoplasm]
   MetaNetX MNXR100178

45. Protein_t
   protein [cytoplasm] => protein [extracellular]

46. g3ps_t
   Glycerophosphoserine [extracellular] <=> Glycerophosphoserine [cytoplasm]

47. Magnesium transport in/out via permease (no H+)
   Magnesium [cytoplasm] => Magnesium [extracellular]
   Rhea 29830, 29828; MetaNetX MNXR101507

48. Magnesium transport via ABC system, EC 3.6.3.2
   ATP [cytoplasm] + H2O [cytoplasm] + Magnesium [extracellular] => ADP [cytoplasm] + H+ [cytoplasm] + Magnesium [cytoplasm] + Phosphate [cytoplasm]
   Rhea 10263, 10262; MetaNetX MNXR101505

49. Nickel transport in/out via permease(noH+)
   Nickel [cytoplasm] => Nickel [extracellular]
   Rhea 29833, 29832; MetaNetX MNXR101958

50. Nickel transport via ABC system, EC 3.6.3.24
   ATP [cytoplasm] + H2O [cytoplasm] + Nickel [extracellular] => ADP [cytoplasm] + H+ [cytoplasm] + Nickel [cytoplasm] + Phosphate [cytoplasm]
   Rhea 15560, 15557; MetaNetX MNXR101959

51. Acetoin transport via ABC system
   R Acetoin [extracellular] + ATP [cytoplasm] + H2O [cytoplasm] => R Acetoin [cytoplasm] + ADP [cytoplasm] + H+ [cytoplasm] + Phosphate [cytoplasm]
   MetaNetX MNXR95424

52. Acetoin efflux  via ABC system
   R Acetoin [cytoplasm] + ATP [cytoplasm] + H2O [cytoplasm] => R Acetoin [extracellular] + ADP [cytoplasm] + H+ [cytoplasm] + Phosphate [cytoplasm]
   MetaNetX MNXR95425

Subsystem: Transport